One subsystem of bin5.mdl (vicru93/Community-scale-metabolic-modelling-in-AD), a genome-scale metabolic model of an organism or community that the file does not name: 13 reactions and 9 genes.
The model file names no subsystems; reactions are grouped by the subsystem or pathway that their identifiers have in BiGG, VMH, KEGG or MetaCyc, so a group may be only a fragment of its pathway.

1. ATP:pantothenate 4'-phosphotransferase, EC 2.7.1.33
   ATP + PAN => ADP + H+ + 4-phosphopantothenate  (cytosol)
   Genes: bin5_SPAdes_re-assembly_contigs.fa_assembly.RAST.CDS.432_mRNA and bin5_SPAdes_re-assembly_contigs.fa_assembly.RAST.CDS.432

2. (R)-4'-Phosphopantothenate:L-cysteine ligase, EC 6.3.2.5
   CTP + L-Cysteine + 4-phosphopantothenate => PPi + CMP + 2 H+ + (R)-4'-Phosphopantothenoyl-L-cysteine  (cytosol)
   Genes: bin5_SPAdes_re-assembly_contigs.fa_assembly.RAST.CDS.1721

3. N-[(R)-4'-Phosphopantothenoyl]-L-cysteine carboxy-lyase, EC 4.1.1.36
   H+ + (R)-4'-Phosphopantothenoyl-L-cysteine => CO2 + Phosphopantetheine  (cytosol)
   Genes: bin5_SPAdes_re-assembly_contigs.fa_assembly.RAST.CDS.1721

4. ATP:pantetheine-4'-phosphate adenylyltransferase, EC 2.7.7.3
   ATP + Phosphopantetheine => PPi + Dephospho-CoA  (cytosol)
   Genes: bin5_SPAdes_re-assembly_contigs.fa_assembly.RAST.CDS.1293 and bin5_SPAdes_re-assembly_contigs.fa_assembly.RAST.CDS.1293_mRNA

5. ATP:dephospho-CoA 3'-phosphotransferase, EC 2.7.1.24
   ATP + Dephospho-CoA => ADP + CoA + H+  (cytosol)
   Genes: bin5_SPAdes_re-assembly_contigs.fa_assembly.RAST.CDS.1062 and bin5_SPAdes_re-assembly_contigs.fa_assembly.RAST.CDS.1062_mRNA

6. (R)-4'-Phosphopantothenate:L-cysteine ligase, EC 6.3.2.5, 6.3.2.51
   ATP + L-Cysteine + 4-phosphopantothenate => PPi + AMP + 2 H+ + (R)-4'-Phosphopantothenoyl-L-cysteine  (cytosol)
   Genes: bin5_SPAdes_re-assembly_contigs.fa_assembly.RAST.CDS.1721

7. ATP:pantothenate 4'-phosphotransferase, EC 2.7.1.33
   ATP + N-Pantothenoylcysteine => ADP + H+ + (R)-4'-Phosphopantothenoyl-L-cysteine  (cytosol)
   Genes: bin5_SPAdes_re-assembly_contigs.fa_assembly.RAST.CDS.432_mRNA and bin5_SPAdes_re-assembly_contigs.fa_assembly.RAST.CDS.432

8. ATP:pantothenate 4'-phosphotransferase, EC 2.7.1.33, 2.7.1.34
   ATP + Pantetheine => ADP + H+ + Phosphopantetheine  (cytosol)
   Genes: bin5_SPAdes_re-assembly_contigs.fa_assembly.RAST.CDS.432_mRNA and bin5_SPAdes_re-assembly_contigs.fa_assembly.RAST.CDS.432

9. pyruvate:pyruvate acetaldehydetransferase (decarboxylating), EC 2.2.1.6
   2 Pyruvate + H+ => ALCTT + CO2  (cytosol)

10. 2,3-Dihydroxy-3-methylbutanoate:NADP+ oxidoreductase (isomerizing), EC 1.1.1.86
   NADPH + H+ + ALCTT => NADP + 2,3-Dihydroxy-isovalerate  (cytosol)

11. 2,3-Dihydroxy-3-methylbutanoate hydro-lyase, EC 4.2.1.9
   2,3-Dihydroxy-isovalerate => H2O + 3-Methyl-2-oxobutanoate  (cytosol)

12. 5,10-Methylenetetrahydrofolate:3-methyl-2-oxobutanoate hydroxymethyltransferase, EC 2.1.2.11
   H2O + 3-Methyl-2-oxobutanoate + 5-10-Methylenetetrahydrofolate <=> Tetrahydrofolate + 2-Dehydropantoate  (cytosol)
   Genes: bin5_SPAdes_re-assembly_contigs.fa_assembly.RAST.CDS.2492_mRNA and bin5_SPAdes_re-assembly_contigs.fa_assembly.RAST.CDS.2492

13. CoA:apo-[acyl-carrier-protein] pantetheinephosphotransferase, EC 2.7.8.7, 2.7.8.-
   CoA + apo-ACP => Adenosine 3-5-bisphosphate + ACP  (cytosol)

Subsystem: Pantothenate and CoA biosynthesis